2702.455 (emmamglass/bacterialvaginosis_interactions): Citrate cycle (TCA cycle)
Organism: Gardnerella vaginalis
3 reactions and 4 genes.
The model file names no subsystems; reactions are grouped by the subsystem or pathway that their identifiers have in BiGG, VMH, KEGG or MetaCyc, so a group may be only a fragment of its pathway.
Gene identifiers with a prefix, such as gva:HMPREF0424_0584, appear to be sequence matches in KEGG and can belong to other species.

1. Malate Dehydrogenase (Nad), EC 1.1.1.299, 1.1.1.37
   L-Malate + NAD ⇌ NADH + Oxaloacetate + H+  (cytosol)
   Genes: gva:HMPREF0424_0584

2. Fumarate Hydratase, EC 4.2.1.2
   L-Malate ⇌ H2O + Fumarate  (cytosol)
   Genes: ccv:CCV52592_0433

3. Complex_II, EC 1.3.5.1
   Q + Succinate ⇌ QH2 + Fumarate  (cytosol)
   Genes: gva:HMPREF0424_0867 or gva:HMPREF0424_0636

Genes: gva:HMPREF0424_0584, ccv:CCV52592_0433, gva:HMPREF0424_0867, gva:HMPREF0424_0636